Steroid degradation - Bordetella holmesii 44057
KEGG pathway bhm00984
Organism: Bordetella holmesii 44057 (Prokaryotes > Bacteria > Betaproteobacteria > Bordetella)
Projected from a reference pathway through KEGG orthologs, so not all of it need apply to this organism.
Only part of this genome's gene assignments is listed here.
Class: Metabolism > Xenobiotics biodegradation and metabolism

## Reactions
  3-[(3aS,4S,5R,7aS)-5-Hydroxy-7a-methyl-1-oxooctahydro-1H-inden-4-yl]-3-oxopropanoyl-CoA => Acetyl-CoA + (3aS,4S,5R,7aS)-5-Hydroxy-7a-methyl-1-oxooctahydro-1H-indene-4-carboxyl-CoA. 3-[(3aS,4S,5R,7aS)-5-Hydroxy-7a-methyl-1-oxooctahydro-1H-inden-4-yl]-3-oxopropanoyl-CoA + CoA <=> (3aS,4S,5R,7aS)-5-Hydroxy-7a-methyl-1-oxooctahydro-1H-indene-4-carboxyl-CoA + Acetyl-CoA (R13479, EC 2.3.1.16). Catalysed by acetyl-CoA acyltransferase: D558_2787.
  9-Carboxy-6-methyl-3,7-dioxononanoyl-CoA => Acetyl-CoA + 7-Carboxy-4-methyl-5-oxoheptanoyl-CoA. 9-Carboxy-6-methyl-3,7-dioxononanoyl-CoA + CoA <=> 7-Carboxy-4-methyl-5-oxoheptanoyl-CoA + Acetyl-CoA (R13483, EC 2.3.1.16). Catalysed by acetyl-CoA acyltransferase: D558_2787.
  (25R)-3-Oxocholest-4-en-26-oyl-CoA <=> (25S)-3-Oxocholest-4-en-26-oyl-CoA (R13462, EC 5.1.99.4). Catalysed by alpha-methylacyl-CoA racemase: D558_1651.
  3,24-Dioxocholest-4-en-26-oyl-CoA => Propanoyl-CoA + 3-Oxochol-4-en-24-oyl-CoA. 3,24-Dioxocholest-4-en-26-oyl-CoA + CoA <=> 3-Oxochol-4-en-24-oyl-CoA + Propanoyl-CoA (R13467, EC 2.3.1.16). Catalysed by acetyl-CoA acyltransferase: D558_2787.
  3,22-Dioxochol-4-en-24-oyl-CoA => Acetyl-CoA + 3-Oxopregnene-20-carboxyl-CoA. 3,22-Dioxochol-4-en-24-oyl-CoA + CoA <=> 3-Oxopregnene-20-carboxyl-CoA + Acetyl-CoA (R13471, EC 2.3.1.16). Catalysed by acetyl-CoA acyltransferase: D558_2787.
